KBase model GCF_000165905.1: Purine metabolism
Organism: Bifidobacterium bifidum PRL2010
39 reactions and 33 genes.
The model file names no subsystems; reactions are grouped by the subsystem or pathway that their identifiers have in BiGG, VMH, KEGG or MetaCyc, so a group may be only a fragment of its pathway.

reaction | equation | compartment | EC | gene rule | PMID
ATP:AMP phosphotransferase | ATP + AMP + H+ <-> 2 ADP | cytosol | 2.7.4.3 | BBPR_1536 | -
1-(5-Phospho-D-ribosyl)-5-amino-4-imidazolecarboxylate carboxy-lyase | H+ + 5'-Phosphoribosyl-4-carboxy-5-aminoimidazole -> CO2 + AIR | cytosol | 4.1.1.21 | (BBPR_1330 and BBPR_1329) or BBPR_1329 or BBPR_1330 | -
2-(Formamido)-N1-(5-phosphoribosyl)acetamidine cyclo-ligase (ADP-forming) | ATP + 5'-Phosphoribosylformylglycinamidine <-> ADP + Phosphate + H+ + AIR | cytosol | 6.3.3.1 | BBPR_1312 | -
2'-Deoxyguanosine 5'-monophosphate phosphohydrolase | H2O + dGMP -> Phosphate + Deoxyguanosine | cytosol | 3.1.3.5 | BBPR_1505 | -
dGTP triphosphohydrolase | H2O + dGTP <-> Deoxyguanosine + Triphosphate | cytosol | 3.1.5.1 | BBPR_1337 | -
2'-Deoxyguanosine 5'-triphosphate:oxydized-thioredoxin 2'-oxidoreductase | GTP + trdrd -> H2O + dGTP + trdox | cytosol | 1.17.4.2 | BBPR_0455 | -
rxn04457 | 5-Hydroxy-2-oxo-4-ureido-2,5-dihydro-1H-imidazole-5-carboxylate -> CO2 + (R)-Allantoin | cytosol | - | - | -
5-phosphoribosylamine:diphosphate phospho-alpha-D-ribosyltransferase (glutamate-amidating) | H2O + L-Glutamine + PRPP -> PPi + L-Glutamate + H+ + 5-Phosphoribosylamine | cytosol | 2.4.2.14 | BBPR_1311 | -
5-Phospho-D-ribosylamine:glycine ligase (ADP-forming) | ATP + Glycine + 5-Phosphoribosylamine -> ADP + Phosphate + H+ + GAR | cytosol | 6.3.4.13 | BBPR_1313 | -
Adenosine 5'-monophosphate phosphohydrolase | H2O + AMP -> Phosphate + Adenosine | cytosol | 3.1.3.5 | BBPR_1505 | -
Adenosine ribohydrolase | H2O + Adenosine <-> D-Ribose + Adenine | cytosol | 3.2.2.1, 3.2.2.7, 3.2.2.8 | BBPR_0450 | -
Xanthosine ribohydrolase | H2O + Xanthosine <-> D-Ribose + XAN | cytosol | 3.2.2.1, 3.2.2.8 | BBPR_0450 | -
Inosine ribohydrolase | H2O + Inosine <-> D-Ribose + HYXN | cytosol | 3.2.2.1, 3.2.2.2, 3.2.2.8 | BBPR_0450 | -
Guanosine ribohydrolase | H2O + Guanosine <-> D-Ribose + Guanine | cytosol | 3.2.2.1, 3.2.2.8 | BBPR_0450 | -
GMP:diphosphate 5-phospho-alpha-D-ribosyltransferase | PRPP + Guanine -> PPi + H+ + GMP | cytosol | 2.4.2.22, 2.4.2.7, 2.4.2.8 | BBPR_1446 | -
Guanosine 5'-monophosphate phosphohydrolase | H2O + GMP -> Phosphate + Guanosine | cytosol | 3.1.3.5 | BBPR_1505 | -
IMP:diphosphate phospho-D-ribosyltransferase | PRPP + HYXN -> PPi + H+ + IMP | cytosol | 2.4.2.8 | BBPR_1446 | -
IMP:L-aspartate ligase (GDP-forming) | GTP + L-Aspartate + IMP -> Phosphate + GDP + 2 H+ + Adenylosuccinate | cytosol | 6.3.4.4 | BBPR_0140 | -
N6-(1,2-dicarboxyethyl)AMP AMP-lyase (fumarate-forming) | Adenylosuccinate <-> AMP + Fumarate | cytosol | 4.3.2.2 | BBPR_0637 | -
1-(5'-Phosphoribosyl)-5-amino-4-(N-succinocarboxamide)-imidazole AMP-lyase | SAICAR <-> H+ + Fumarate + AICAR | cytosol | 4.3.2.2 | BBPR_0637 | -
10-Formyltetrahydrofolate:5'-phosphoribosyl-5-amino-4-imidazolecarboxamide formyltransferase | 10-Formyltetrahydrofolate + AICAR <-> Tetrahydrofolate + FAICAR | cytosol | 2.1.2.3 | BBPR_1006 | -
IMP 1,2-hydrolase (decyclizing) | H2O + IMP <-> FAICAR | cytosol | 2.1.2.3, 3.5.4.10 | BBPR_1006 | -
Inosine 5'-monophosphate phosphohydrolase | H2O + IMP -> Phosphate + Inosine | cytosol | 3.1.3.5, 3.1.3.99 | BBPR_1505 | -
IMP:NAD+ oxidoreductase | H2O + NAD + IMP <-> NADH + H+ + XMP | cytosol | 1.1.1.205 | BBPR_1391 | -
Xanthosine-5'-phosphate:L-glutamine amido-ligase (AMP-forming) | H2O + ATP + L-Glutamine + XMP -> PPi + AMP + L-Glutamate + 3 H+ + GMP | cytosol | 6.3.5.2 | BBPR_0767 and BBPR_0339 | -
Xanthosine 5'-phosphate phosphohydrolase | H2O + XMP -> Phosphate + Xanthosine | cytosol | 3.1.3.5 | BBPR_1505 | -
XMP:pyrophosphate phosphoribosyltransferase | PRPP + XAN -> PPi + H+ + XMP | cytosol | 2.4.2.22, 2.4.2.8 | BBPR_1446 or BBPR_0790 | -
AMP:diphosphate phospho-D-ribosyltransferase | PRPP + Adenine -> PPi + AMP + H+ | cytosol | 2.4.2.7, 2.4.2.8 | BBPR_1010 | -
1-(5-Phosphoribosyl)-5-amino-4-carboxyimidazole:L-aspartate ligase (ADP-forming) | ATP + L-Aspartate + 5'-Phosphoribosyl-4-carboxy-5-aminoimidazole -> ADP + Phosphate + H+ + SAICAR | cytosol | 6.3.2.6 | BBPR_1302 | -
ADPribose ribophosphohydrolase | H2O + ADPribose -> AMP + 2 H+ + ribose-5-phosphate | cytosol | 3.6.1.-, 3.6.1.13, 3.6.1.21 | BBPR_0389 and BBPR_1098 and BBPR_0748 and BBPR_0752 | -
2'-Deoxyadenosine 5'-diphosphate:oxidized-thioredoxin 2'-oxidoreductase | ADP + trdrd -> H2O + dADP + trdox | cytosol | 1.17.4.1 | BBPR_1624 and BBPR_1623 and BBPR_1625 | -
ATP:dAMP phosphotransferase | ATP + H+ + dAMP <-> ADP + dADP | cytosol | 2.7.4.11, 2.7.4.3 | BBPR_1536 | -
ATP:GTP 3'-diphosphotransferase | ATP + GTP <-> AMP + 2 H+ + Guanosine 5'-triphosphate,3'-diphosphate | cytosol | 2.7.6.5 | BBPR_1247 or BBPR_1279 | -
ATP diphosphate-lyase (cyclizing; 3',5'-cyclic-AMP-forming) | ATP -> PPi + H+ + cAMP | cytosol | 4.6.1.1 | (BBPR_1627 and BBPR_0914 and BBPR_0108) or (BBPR_1627 and BBPR_0914 and BBPR_0108) | -
5'-Phosphoribosylformylglycinamide:L-glutamine amido-ligase (ADP-forming) | H2O + ATP + L-Glutamine + N-Formyl-GAR -> ADP + Phosphate + L-Glutamate + H+ + 5'-Phosphoribosylformylglycinamidine | cytosol | 6.3.5.3 | BBPR_1303 | -
2'-Deoxyadenosine 5'-monophosphate phosphohydrolase | H2O + dAMP -> Phosphate + Deoxyadenosine | cytosol | 3.1.3.5 | BBPR_1505 | -
2'-Deoxyguanosine 5'-diphosphate:oxidized-thioredoxin 2'-oxidoreductase | GDP + trdrd -> H2O + dGDP + trdox | cytosol | 1.17.4.1 | BBPR_1624 and BBPR_1623 and BBPR_1625 | -
2'-Deoxyadenosine 5'-triphosphate:oxydized-thioredoxin 2'-oxidoreductase | ATP + trdrd -> H2O + dATP + trdox | cytosol | 1.17.4.2 | BBPR_0455 | -
ATP:GDP phosphotransferase | ATP + GDP -> ADP + GTP | cytosol | 2.7.4.6 | - | -